One subsystem of Escherichia_28 (cgj-tang/MAMBO_MCMC_run), a genome-scale metabolic model of an organism or community that the file does not name: 18 reactions and 30 genes.
The model file names no subsystems; reactions are grouped by the subsystem or pathway that their identifiers have in BiGG, VMH, KEGG or MetaCyc, so a group may be only a fragment of its pathway.

- 2 H2O + NAD + 1-Pyrroline-5-carboxylate <-> NADH + L-Glutamate + H+ in the cytosol_0. L-1-Pyrroline-5-carboxylate:NAD+ oxidoreductase (EC 1.5.1.12), encoded by kb|g.3201.peg.2985.
- ATP + NH3 + L-Glutamate -> ADP + Phosphate + L-Glutamine + H+ in the cytosol_0. L-Glutamate:ammonia ligase (ADP-forming) (EC 6.3.1.2), encoded by kb|g.3201.peg.2096.
- L-Glutamine + D-fructose-6-phosphate <-> L-Glutamate + D-Glucosamine phosphate in the cytosol_0. L-Glutamine:D-fructose-6-phosphate aminotransferase (hexose (EC 2.6.1.16), encoded by kb|g.3201.peg.408.
- L-Glutamate + H+ -> CO2 + GABA in the cytosol_0. L-Glutamate 1-carboxy-lyase (EC 4.1.1.15), encoded by (kb|g.3201.peg.966) or (kb|g.3201.peg.3912).
- 2-Oxoglutarate + GABA <-> L-Glutamate + 4-Oxobutanoate in the cytosol_0. 4-Aminobutanoate:2-oxoglutarate aminotransferase (EC 2.6.1.19), encoded by (kb|g.3201.peg.5190) or (kb|g.3201.peg.1809).
- 2-Oxoglutarate + L-Aspartate <-> L-Glutamate + Oxaloacetate in the cytosol_0. L-Aspartate:2-oxoglutarate aminotransferase (EC 2.6.1.1), encoded by (kb|g.3201.peg.5097) or (kb|g.3201.peg.1213) or (kb|g.3201.peg.3625) or (kb|g.3201.peg.2399) or (kb|g.3201.peg.1958).
- NADP + 2 L-Glutamate <-> NADPH + 2-Oxoglutarate + L-Glutamine + H+ in the cytosol_0. L-Glutamate:NADP+ oxidoreductase (transaminating) (EC 1.4.1.13), encoded by (kb|g.3201.peg.1022) and (kb|g.3201.peg.1231).
- H2O + NADP + L-Glutamate <-> NADPH + NH3 + 2-Oxoglutarate + H+ in the cytosol_0. L-Glutamate:NADP+ oxidoreductase (deaminating) (EC 1.4.1.3, 1.4.1.4), encoded by kb|g.3201.peg.4319.
- H2O + L-Glutamine -> NH3 + L-Glutamate in the cytosol_0. L-Glutamine amidohydrolase (EC 3.5.1.2, 3.5.1.38, 6.3.5.4), encoded by (kb|g.3201.peg.4063) or (kb|g.3201.peg.887).
- H2O + ATP + L-Aspartate + L-Glutamine -> PPi + AMP + L-Glutamate + L-Asparagine in the cytosol_0. L-aspartate:L-glutamine amido-ligase (AMP-forming) (EC 6.3.5.4), encoded by kb|g.3201.peg.3779.
- H2O + L-Asparagine -> NH3 + L-Aspartate in the cytosol_0. L-Asparagine amidohydrolase (EC 3.5.1.1, 3.5.1.38), encoded by (kb|g.3201.peg.4806) or (kb|g.3201.peg.1315) or (kb|g.3201.peg.4924).
- H2O + O2 + L-Aspartate -> NH3 + H2O2 + Oxaloacetate in the cytosol_0. L-Aspartic acid:oxygen oxidoreductase (deaminating) (EC 1.4.3.16, 1.4.3.2), encoded by kb|g.3201.peg.3592.
- ATP + L-Aspartate + Citrulline <-> PPi + AMP + L-Argininosuccinate in the cytosol_0. L-Citrulline:L-aspartate ligase (AMP-forming) (EC 6.3.4.5), encoded by kb|g.3201.peg.1112.
- L-Argininosuccinate <-> L-Arginine + Fumarate in the cytosol_0. N-(L-Argininosuccinate) arginie-lyase (EC 4.3.2.1), encoded by (kb|g.3201.peg.2324) or (kb|g.3201.peg.4025).
- L-Aspartate <-> NH3 + Fumarate in the cytosol_0. L-Aspartate ammonia-lyase (EC 3.5.1.38, 4.3.1.1), encoded by (kb|g.3201.peg.2570) or (kb|g.3201.peg.4508).
- ATP + NH3 + L-Aspartate -> PPi + AMP + L-Asparagine in the cytosol_0. L-Aspartate:ammonia ligase (AMP-forming) (EC 6.3.1.1, 6.3.5.4), encoded by kb|g.3201.peg.303.
- H2O + NADP + 4-Oxobutanoate -> NADPH + Succinate + 2 H+ in the cytosol_0. Succinate-semialdehyde:NADP+ oxidoreductase (EC 1.2.1.16, 1.2.1.79), encoded by (kb|g.3201.peg.4613) or (kb|g.3201.peg.5056).
- H2O + NAD + 4-Oxobutanoate -> NADH + Succinate + 2 H+ in the cytosol_0. Succinate-semialdehyde:NAD+ oxidoreductase (EC 1.2.1.16, 1.2.1.24), encoded by kb|g.3201.peg.4613.

Subsystem: Alanine, aspartate and glutamate metabolism